One subsystem of BC07_57 (blhansen/GEM_method_review), a genome-scale metabolic model of an organism or community that the file does not name: 74 reactions and 10 genes.
The model file names no subsystems; reactions are grouped by the subsystem or pathway that their identifiers have in BiGG, VMH, KEGG or MetaCyc, so a group may be only a fragment of its pathway.

1. alpha-fucosidase, lysosomal
   H2O + keratan sulfate I -> L-fucose + keratan sulfate I, degradation product 1  (lysosome)
   Genes: HGNC:4006

2. glycosylasparaginase, lysosomal
   H2O + keratan sulfate I, degradation product 1 -> protein-linked asparagine residue (N-glycosylation site) + keratan sulfate I, degradation product 2  (lysosome)
   Genes: HGNC:318

3. endo-beta-N-acetylglucosaminidase, lysosomal
   H2O + keratan sulfate I, degradation product 2 -> aldehydo-N-acetyl-D-glucosamine + keratan sulfate I, degradation product 3  (lysosome)

4. sialidase, lysosomal
   H2O + keratan sulfate I, degradation product 3 -> N-acetylneuraminate + keratan sulfate I, degradation product 4  (lysosome)
   Genes: HGNC:4122 and HGNC:4298 and HGNC:7758 and HGNC:9251

5. galactose-6-sulfate sulfatase, lysosomal
   H2O + keratan sulfate I, degradation product 4 <-> H+ + keratan sulfate I, degradation product 5 + sulfate  (lysosome)
   Genes: HGNC:4122 and HGNC:4298 and HGNC:7758 and HGNC:9251

6. beta-galactosidase, lysosomal
   2 H2O + keratan sulfate I, degradation product 5 -> 2 D-galactose + keratan sulfate I, degradation product 6  (lysosome)
   Genes: (HGNC:4122 and HGNC:4298 and HGNC:7758 and HGNC:9251) or (HGNC:4298 and HGNC:9251)

7. beta-N-acetylhexosaminidase A, lysosomal
   3 H2O + keratan sulfate I, degradation product 6 -> 2 aldehydo-N-acetyl-D-glucosamine + H+ + keratan sulfate I, degradation product 8 + sulfate  (lysosome)
   Genes: (HGNC:4878 and HGNC:4879) or HGNC:4878

8. beta-galactosidase, lysosomal
   H2O + keratan sulfate I, degradation product 8 -> D-galactose + keratan sulfate I, degradation product 9  (lysosome)
   Genes: (HGNC:4122 and HGNC:4298 and HGNC:7758 and HGNC:9251) or (HGNC:4298 and HGNC:9251)

9. beta-N-acetylhexosaminidase A, lysosomal
   2 H2O + keratan sulfate I, degradation product 9 -> aldehydo-N-acetyl-D-glucosamine + H+ + keratan sulfate I, degradation product 11 + sulfate  (lysosome)
   Genes: (HGNC:4878 and HGNC:4879) or HGNC:4878

10. beta-galactosidase, lysosomal
   H2O + keratan sulfate I, degradation product 11 -> D-galactose + keratan sulfate I, degradation product 12  (lysosome)
   Genes: (HGNC:4122 and HGNC:4298 and HGNC:7758 and HGNC:9251) or (HGNC:4298 and HGNC:9251)

11. beta-N-acetylhexosaminidase A, lysosomal
   2 H2O + keratan sulfate I, degradation product 12 -> aldehydo-N-acetyl-D-glucosamine + H+ + keratan sulfate I, degradation product 14 + sulfate  (lysosome)
   Genes: (HGNC:4878 and HGNC:4879) or HGNC:4878

12. beta-galactosidase, lysosomal
   H2O + keratan sulfate I, degradation product 14 -> D-galactose + keratan sulfate I, degradation product 15  (lysosome)
   Genes: (HGNC:4122 and HGNC:4298 and HGNC:7758 and HGNC:9251) or (HGNC:4298 and HGNC:9251)

13. beta-N-acetylhexosaminidase A, lysosomal
   2 H2O + keratan sulfate I, degradation product 15 -> aldehydo-N-acetyl-D-glucosamine + H+ + keratan sulfate I, degradation product 17 + sulfate  (lysosome)
   Genes: (HGNC:4878 and HGNC:4879) or HGNC:4878

14. beta-galactosidase, lysosomal
   H2O + keratan sulfate I, degradation product 17 -> D-galactose + keratan sulfate I, degradation product 18  (lysosome)
   Genes: (HGNC:4122 and HGNC:4298 and HGNC:7758 and HGNC:9251) or (HGNC:4298 and HGNC:9251)

15. beta-N-acetylhexosaminidase A, lysosomal
   2 H2O + keratan sulfate I, degradation product 18 -> aldehydo-N-acetyl-D-glucosamine + H+ + keratan sulfate I, degradation product 20 + sulfate  (lysosome)
   Genes: (HGNC:4878 and HGNC:4879) or HGNC:4878

16. beta-galactosidase, lysosomal
   H2O + keratan sulfate I, degradation product 20 -> D-galactose + keratan sulfate I, degradation product 21  (lysosome)
   Genes: (HGNC:4122 and HGNC:4298 and HGNC:7758 and HGNC:9251) or (HGNC:4298 and HGNC:9251)

17. beta-N-acetylhexosaminidase A, lysosomal
   2 H2O + keratan sulfate I, degradation product 21 -> aldehydo-N-acetyl-D-glucosamine + H+ + keratan sulfate I, degradation product 23 + sulfate  (lysosome)
   Genes: (HGNC:4878 and HGNC:4879) or HGNC:4878

18. beta-galactosidase, lysosomal
   H2O + keratan sulfate I, degradation product 23 -> D-galactose + keratan sulfate I, degradation product 24  (lysosome)
   Genes: (HGNC:4122 and HGNC:4298 and HGNC:7758 and HGNC:9251) or (HGNC:4298 and HGNC:9251)

19. beta-N-acetylhexosaminidase A, lysosomal
   2 H2O + keratan sulfate I, degradation product 24 -> aldehydo-N-acetyl-D-glucosamine + H+ + keratan sulfate I, degradation product 26 + sulfate  (lysosome)
   Genes: (HGNC:4878 and HGNC:4879) or HGNC:4878

20. beta-galactosidase, lysosomal
   H2O + keratan sulfate I, degradation product 26 -> D-galactose + keratan sulfate I, degradation product 27  (lysosome)
   Genes: (HGNC:4122 and HGNC:4298 and HGNC:7758 and HGNC:9251) or (HGNC:4298 and HGNC:9251)

21. beta-N-acetylhexosaminidase A, lysosomal
   2 H2O + keratan sulfate I, degradation product 27 -> aldehydo-N-acetyl-D-glucosamine + H+ + keratan sulfate I, degradation product 29 + sulfate  (lysosome)
   Genes: (HGNC:4878 and HGNC:4879) or HGNC:4878

22. beta-galactosidase, lysosomal
   H2O + keratan sulfate I, degradation product 29 -> D-galactose + keratan sulfate I, degradation product 30  (lysosome)
   Genes: (HGNC:4122 and HGNC:4298 and HGNC:7758 and HGNC:9251) or (HGNC:4298 and HGNC:9251)

23. beta-N-acetylhexosaminidase A, lysosomal
   2 H2O + keratan sulfate I, degradation product 30 -> aldehydo-N-acetyl-D-glucosamine + H+ + keratan sulfate I, degradation product 32 + sulfate  (lysosome)
   Genes: (HGNC:4878 and HGNC:4879) or HGNC:4878

24. beta-galactosidase, lysosomal
   H2O + keratan sulfate I, degradation product 32 -> D-galactose + keratan sulfate I, degradation product 33  (lysosome)
   Genes: (HGNC:4122 and HGNC:4298 and HGNC:7758 and HGNC:9251) or (HGNC:4298 and HGNC:9251)

25. beta-N-acetylhexosaminidase A, lysosomal
   2 H2O + keratan sulfate I, degradation product 33 -> aldehydo-N-acetyl-D-glucosamine + H+ + keratan sulfate I, degradation product 35 + sulfate  (lysosome)
   Genes: (HGNC:4878 and HGNC:4879) or HGNC:4878

26. beta-galactosidase, lysosomal
   H2O + keratan sulfate I, degradation product 35 -> D-galactose + keratan sulfate I, degradation product 36  (lysosome)
   Genes: (HGNC:4122 and HGNC:4298 and HGNC:7758 and HGNC:9251) or (HGNC:4298 and HGNC:9251)

27. beta-N-acetylhexosaminidase A, lysosomal
   2 H2O + keratan sulfate I, degradation product 36 -> aldehydo-N-acetyl-D-glucosamine + H+ + keratan sulfate I, degradation product 38 + sulfate  (lysosome)
   Genes: (HGNC:4878 and HGNC:4879) or HGNC:4878

28. beta-galactosidase, lysosomal
   H2O + keratan sulfate I, degradation product 38 -> D-galactose + keratan sulfate I, degradation product 39  (lysosome)
   Genes: (HGNC:4122 and HGNC:4298 and HGNC:7758 and HGNC:9251) or (HGNC:4298 and HGNC:9251)

29. beta-N-acetylhexosaminidase, lysosomal
   H2O + keratan sulfate I, degradation product 39 -> aldehydo-N-acetyl-D-glucosamine + keratan sulfate I, degradation product 40  (lysosome)
   Genes: (HGNC:4878 and HGNC:4879) or HGNC:4878 or HGNC:4879

30. beta-galactosidase, lysosomal
   H2O + keratan sulfate I, degradation product 40 -> D-galactose + keratan sulfate I, degradation product 41  (lysosome)
   Genes: (HGNC:4122 and HGNC:4298 and HGNC:7758 and HGNC:9251) or (HGNC:4298 and HGNC:9251)

31. beta-N-acetylhexosaminidase, lysosomal
   H2O + keratan sulfate I, degradation product 41 -> aldehydo-N-acetyl-D-glucosamine + (alpha-D-mannosyl)2-beta-D-mannosyl-N-acetylglucosamine  (lysosome)
   Genes: (HGNC:4878 and HGNC:4879) or HGNC:4878 or HGNC:4879

32. N-acetylglucosamine-6-sulfatase, lysosomal
   H2O + keratan sulfate I, degradation product 6 <-> H+ + keratan sulfate I, degradation product 7 + sulfate  (lysosome)
   Genes: HGNC:4422

33. beta-N-acetylhexosaminidase, lysosomal
   2 H2O + keratan sulfate I, degradation product 7 -> 2 aldehydo-N-acetyl-D-glucosamine + keratan sulfate I, degradation product 8  (lysosome)
   Genes: (HGNC:4878 and HGNC:4879) or HGNC:4878 or HGNC:4879

34. N-acetylglucosamine-6-sulfatase, lysosomal
   H2O + keratan sulfate I, degradation product 9 <-> H+ + keratan sulfate I, degradation product 10 + sulfate  (lysosome)
   Genes: HGNC:4422

35. beta-N-acetylhexosaminidase, lysosomal
   H2O + keratan sulfate I, degradation product 10 -> aldehydo-N-acetyl-D-glucosamine + keratan sulfate I, degradation product 11  (lysosome)
   Genes: (HGNC:4878 and HGNC:4879) or HGNC:4878 or HGNC:4879

36. N-acetylglucosamine-6-sulfatase, lysosomal
   H2O + keratan sulfate I, degradation product 12 <-> H+ + keratan sulfate I, degradation product 13 + sulfate  (lysosome)
   Genes: HGNC:4422

37. beta-N-acetylhexosaminidase, lysosomal
   H2O + keratan sulfate I, degradation product 13 -> aldehydo-N-acetyl-D-glucosamine + keratan sulfate I, degradation product 14  (lysosome)
   Genes: (HGNC:4878 and HGNC:4879) or HGNC:4878 or HGNC:4879

38. N-acetylglucosamine-6-sulfatase, lysosomal
   H2O + keratan sulfate I, degradation product 15 <-> H+ + keratan sulfate I, degradation product 16 + sulfate  (lysosome)
   Genes: HGNC:4422

39. beta-N-acetylhexosaminidase, lysosomal
   H2O + keratan sulfate I, degradation product 16 -> aldehydo-N-acetyl-D-glucosamine + keratan sulfate I, degradation product 17  (lysosome)
   Genes: (HGNC:4878 and HGNC:4879) or HGNC:4878 or HGNC:4879

40. N-acetylglucosamine-6-sulfatase, lysosomal
   H2O + keratan sulfate I, degradation product 18 <-> H+ + keratan sulfate I, degradation product 19 + sulfate  (lysosome)
   Genes: HGNC:4422

41. beta-N-acetylhexosaminidase, lysosomal
   H2O + keratan sulfate I, degradation product 19 -> aldehydo-N-acetyl-D-glucosamine + keratan sulfate I, degradation product 20  (lysosome)
   Genes: (HGNC:4878 and HGNC:4879) or HGNC:4878 or HGNC:4879

42. N-acetylglucosamine-6-sulfatase, lysosomal
   H2O + keratan sulfate I, degradation product 21 <-> H+ + keratan sulfate I, degradation product 22 + sulfate  (lysosome)
   Genes: HGNC:4422

43. beta-N-acetylhexosaminidase, lysosomal
   H2O + keratan sulfate I, degradation product 22 -> aldehydo-N-acetyl-D-glucosamine + keratan sulfate I, degradation product 23  (lysosome)
   Genes: (HGNC:4878 and HGNC:4879) or HGNC:4878 or HGNC:4879

44. N-acetylglucosamine-6-sulfatase, lysosomal
   H2O + keratan sulfate I, degradation product 24 <-> H+ + keratan sulfate I, degradation product 25 + sulfate  (lysosome)
   Genes: HGNC:4422

45. beta-N-acetylhexosaminidase, lysosomal
   H2O + keratan sulfate I, degradation product 25 -> aldehydo-N-acetyl-D-glucosamine + keratan sulfate I, degradation product 26  (lysosome)
   Genes: (HGNC:4878 and HGNC:4879) or HGNC:4878 or HGNC:4879

46. N-acetylglucosamine-6-sulfatase, lysosomal
   H2O + keratan sulfate I, degradation product 27 <-> H+ + keratan sulfate I, degradation product 28 + sulfate  (lysosome)
   Genes: HGNC:4422

47. beta-N-acetylhexosaminidase, lysosomal
   H2O + keratan sulfate I, degradation product 28 -> aldehydo-N-acetyl-D-glucosamine + keratan sulfate I, degradation product 29  (lysosome)
   Genes: (HGNC:4878 and HGNC:4879) or HGNC:4878 or HGNC:4879

48. N-acetylglucosamine-6-sulfatase, lysosomal
   H2O + keratan sulfate I, degradation product 30 <-> H+ + keratan sulfate I, degradation product 31 + sulfate  (lysosome)
   Genes: HGNC:4422

49. beta-N-acetylhexosaminidase, lysosomal
   H2O + keratan sulfate I, degradation product 31 -> aldehydo-N-acetyl-D-glucosamine + keratan sulfate I, degradation product 32  (lysosome)
   Genes: (HGNC:4878 and HGNC:4879) or HGNC:4878 or HGNC:4879

50. N-acetylglucosamine-6-sulfatase, lysosomal
   H2O + keratan sulfate I, degradation product 33 <-> H+ + keratan sulfate I, degradation product 34 + sulfate  (lysosome)
   Genes: HGNC:4422

51. beta-N-acetylhexosaminidase, lysosomal
   H2O + keratan sulfate I, degradation product 34 -> aldehydo-N-acetyl-D-glucosamine + keratan sulfate I, degradation product 35  (lysosome)
   Genes: (HGNC:4878 and HGNC:4879) or HGNC:4878 or HGNC:4879

52. N-acetylglucosamine-6-sulfatase, lysosomal
   H2O + keratan sulfate I, degradation product 36 <-> H+ + keratan sulfate I, degradation product 37 + sulfate  (lysosome)
   Genes: HGNC:4422

53. beta-N-acetylhexosaminidase, lysosomal
   H2O + keratan sulfate I, degradation product 37 -> aldehydo-N-acetyl-D-glucosamine + keratan sulfate I, degradation product 38  (lysosome)
   Genes: (HGNC:4878 and HGNC:4879) or HGNC:4878 or HGNC:4879

54. galactose-6-sulfate sulfatase, lysosomal
   H2O + keratan sulfate II (core 2-linked), degradation product 1 <-> H+ + keratan sulfate II (core 2-linked), degradation product 2 + sulfate  (lysosome)
   Genes: HGNC:4122 and HGNC:4298 and HGNC:7758 and HGNC:9251

55. beta-galactosidase, lysosomal
   2 H2O + keratan sulfate II (core 2-linked), degradation product 2 -> 2 D-galactose + keratan sulfate II (core 2-linked), degradation product 3  (lysosome)
   Genes: (HGNC:4122 and HGNC:4298 and HGNC:7758 and HGNC:9251) or (HGNC:4298 and HGNC:9251)

56. beta-N-acetylhexosaminidase A, lysosomal
   2 H2O + keratan sulfate II (core 2-linked), degradation product 3 -> aldehydo-N-acetyl-D-glucosamine + H+ + keratan sulfate II (core 2-linked), degradation product 5 + sulfate  (lysosome)
   Genes: (HGNC:4878 and HGNC:4879) or HGNC:4878

57. beta-galactosidase, lysosomal
   H2O + keratan sulfate II (core 2-linked), degradation product 5 -> D-galactose + keratan sulfate II (core 2-linked), degradation product 6  (lysosome)
   Genes: (HGNC:4122 and HGNC:4298 and HGNC:7758 and HGNC:9251) or (HGNC:4298 and HGNC:9251)

58. beta-N-acetylhexosaminidase A, lysosomal
   2 H2O + keratan sulfate II (core 2-linked), degradation product 6 -> aldehydo-N-acetyl-D-glucosamine + H+ + keratan sulfate II (core 2-linked), degradation product 8 + sulfate  (lysosome)
   Genes: (HGNC:4878 and HGNC:4879) or HGNC:4878

59. beta-galactosidase, lysosomal
   H2O + keratan sulfate II (core 2-linked), degradation product 8 -> D-galactose + keratan sulfate II (core 2-linked), degradation product 9  (lysosome)
   Genes: (HGNC:4122 and HGNC:4298 and HGNC:7758 and HGNC:9251) or (HGNC:4298 and HGNC:9251)

60. beta-N-acetylhexosaminidase, lysosomal
   H2O + keratan sulfate II (core 2-linked), degradation product 9 -> aldehydo-N-acetyl-D-glucosamine + F1alpha  (lysosome)
   Genes: (HGNC:4878 and HGNC:4879) or HGNC:4878 or HGNC:4879

61. beta-galactosidase, lysosomal
   F1alpha + H2O -> Core 6 + D-galactose  (lysosome)
   Genes: (HGNC:4122 and HGNC:4298 and HGNC:7758 and HGNC:9251) or (HGNC:4298 and HGNC:9251)

62. N-acetylglucosaminidase, lysosomal
   Core 6 + H2O -> Tn antigen + aldehydo-N-acetyl-D-glucosamine  (lysosome)

63. N-acetylgalactosaminidase, alpha-
   0.2 Tn antigen + H+ + UDP(3-) -> protein-linked serine or threonine residue (O-glycosylation site) + UDP-N-acetyl-D-galactosamine(2-)  (lysosome)
   Genes: HGNC:7631

64. N-acetylglucosamine-6-sulfatase, lysosomal
   H2O + keratan sulfate II (core 2-linked), degradation product 3 <-> H+ + keratan sulfate II (core 2-linked), degradation product 4 + sulfate  (lysosome)
   Genes: HGNC:4422

65. beta-N-acetylhexosaminidase, lysosomal
   H2O + keratan sulfate II (core 2-linked), degradation product 4 -> aldehydo-N-acetyl-D-glucosamine + keratan sulfate II (core 2-linked), degradation product 5  (lysosome)
   Genes: (HGNC:4878 and HGNC:4879) or HGNC:4878 or HGNC:4879

66. N-acetylglucosamine-6-sulfatase, lysosomal
   H2O + keratan sulfate II (core 2-linked), degradation product 6 <-> H+ + keratan sulfate II (core 2-linked), degradation product 7 + sulfate  (lysosome)
   Genes: HGNC:4422

67. beta-N-acetylhexosaminidase, lysosomal
   H2O + keratan sulfate II (core 2-linked), degradation product 7 -> aldehydo-N-acetyl-D-glucosamine + keratan sulfate II (core 2-linked), degradation product 8  (lysosome)
   Genes: (HGNC:4878 and HGNC:4879) or HGNC:4878 or HGNC:4879

68. galactose-6-sulfate sulfatase, lysosomal
   H2O + keratan sulfate II (core 4-linked), degradation product 1 <-> H+ + keratan sulfate II (core 4-linked), degradation product 2 + sulfate  (lysosome)
   Genes: HGNC:4122 and HGNC:4298 and HGNC:7758 and HGNC:9251

69. beta-galactosidase, lysosomal
   2 H2O + keratan sulfate II (core 4-linked), degradation product 2 -> 2 D-galactose + keratan sulfate II (core 4-linked), degradation product 3  (lysosome)
   Genes: (HGNC:4122 and HGNC:4298 and HGNC:7758 and HGNC:9251) or (HGNC:4298 and HGNC:9251)

70. beta-N-acetylhexosaminidase A, lysosomal
   3 H2O + keratan sulfate II (core 4-linked), degradation product 3 -> 2 aldehydo-N-acetyl-D-glucosamine + H+ + keratan sulfate II (core 2-linked), degradation product 5 + sulfate  (lysosome)
   Genes: (HGNC:4878 and HGNC:4879) or HGNC:4878

71. N-acetylglucosamine-6-sulfatase, lysosomal
   H2O + keratan sulfate II (core 4-linked), degradation product 3 <-> H+ + keratan sulfate II (core 4-linked), degradation product 4 + sulfate  (lysosome)
   Genes: HGNC:4422

72. beta-N-acetylhexosaminidase, lysosomal
   2 H2O + keratan sulfate II (core 4-linked), degradation product 4 -> 2 aldehydo-N-acetyl-D-glucosamine + keratan sulfate II (core 2-linked), degradation product 5  (lysosome)
   Genes: (HGNC:4878 and HGNC:4879) or HGNC:4878 or HGNC:4879

73. sialidase, lysosomal
   H2O + keratan sulfate II (core 2-linked) -> N-acetylneuraminate + keratan sulfate II (core 2-linked), degradation product 1  (lysosome)
   Genes: HGNC:4122 and HGNC:4298 and HGNC:7758 and HGNC:9251

74. sialidase, lysosomal
   H2O + keratan sulfate II (core 4-linked) -> N-acetylneuraminate + keratan sulfate II (core 4-linked), degradation product 1  (lysosome)
   Genes: HGNC:4122 and HGNC:4298 and HGNC:7758 and HGNC:9251

Subsystem: Keratan sulfate degradation